Peptidoglycan biosynthesis in Gardnerella vaginalis
Subsystem of 2702.92 (emmamglass/Gardnerella_Pangenome), a genome-scale metabolic model of Gardnerella vaginalis. It holds 8 reactions and 12 genes.
The model file names no subsystems; reactions are grouped by the subsystem or pathway that their identifiers have in BiGG, VMH, KEGG or MetaCyc, so a group may be only a fragment of its pathway.
Gene identifiers with a prefix, such as prr:AT705_15850, appear to be sequence matches in KEGG and can belong to other species.

1. [Poly-N-Acetyl-D-Glucosaminyl-(1->4)-(N-Acetyl-D-Muramoylpentapeptide)]-Diphosphoundecaprenol:[N-Acetyl-D-Glucosaminyl-(1->4)-N-Acetyl-D-Muramoylpentapeptide]-Diphosphoundecaprenol Polysaccharidetransferase (rxn06718_c), EC 2.4.1.129
   Bactoprenyl diphosphate -> Undecaprenyl-diphospho-N-acetylmuramoyl--N-acetylglucosamine-L-ala-D-glu-meso-2-6-diaminopimeloyl-D-ala-D-ala  (cytosol)
   Genes: prr:AT705_15850 or asol:BEN76_03690 or cpy:Cphy_1337 or gvh:HMPREF9231_0015 or blj:BLD_1381

2. Udp-N-Acetyl-D-Glucosamine:Undecaprenyl-Diphospho-N-Acetylmuramoyl-L-Alanyl-Gamma-D-Glutamyl-Meso-2,6-Diaminopimeloyl-D-Alanyl-D-Alanine 4-Beta-N-Acetylglucosaminlytransferase (rxn03408_c), EC 2.4.1.227
   Undecaprenyl-diphospho-N-acetylmuramoyl-L-alanyl-D-glutamyl-meso-2-6-diaminopimeloyl-D-alanyl-D-alanine + UDP-N-acetylglucosamine <-> Undecaprenyl-diphospho-N-acetylmuramoyl--N-acetylglucosamine-L-ala-D-glu-meso-2-6-diaminopimeloyl-D-ala-D-ala + UDP  (cytosol)
   Genes: lxy:O159_16300 or gvh:HMPREF9231_1083

3. Udp-N-Acetylmuramoyl-L-Alanyl-D-Glutamyl-L-Lysine:Alanyl-D-Alanine Ligase (Adp-Forming) (rxn03140_c), EC 6.3.2.10
   UDP-N-acetylmuramoyl-L-alanyl-D-glutamyl-L-lysine + ATP + Ala-Ala <-> UDP-N-acetylmuramoyl-L-alanyl-D-glutamyl-L-lysyl-D-alanyl-D-alanine + ADP + Phosphate + H+  (cytosol)
   Genes: slac:SKTS_14590 or gvh:HMPREF9231_1087

4. Undecaprenyl-diphosphate phosphohydrolase (rxn03901_c), EC 3.6.1.27
   Bactoprenyl diphosphate + H2O -> Phosphate + 2 H+ + Undecaprenylphosphate  (cytosol)
   Genes: lje:BUE77_02575

5. Udpmurac(Oyl-L-Ala-D-Gamma-Glu-L-Lys-D-Ala-D-Ala):Undecaprenyl-Phosphate Phospho-N-Acetylmuramoyl-Pentapeptide-Transferase (rxn03903_c), EC 2.7.8.13
   UDPMurAc(oyl-L-Ala-D-gamma-Glu-L-Lys-D-Ala-D-Ala) + Undecaprenylphosphate <-> MurAc(oyl-L-Ala-D-gamma-Glu-L-Lys-D-Ala-D-Ala)-diphospho- undecaprenol + UMP  (cytosol)
   Genes: gvh:HMPREF9231_1086

6. Udp-N-Acetylmuramoyl-L-Alanyl-Gamma-D-Glutamyl-Meso-2,6-Diaminopimeloyl-D-Alanyl-D-Alanine:Undecaprenyl-Phosphate Phospho-N-Acetylmuramoyl-Pentapeptide-Transferase (rxn03904_c), EC 2.7.8.13
   Undecaprenylphosphate + UDP-N-acetylmuramoyl-L-alanyl-D-glutamyl-6-carboxy-L-lysyl-D-alanyl- D-alanine <-> Undecaprenyl-diphospho-N-acetylmuramoyl-L-alanyl-D-glutamyl-meso-2-6-diaminopimeloyl-D-alanyl-D-alanine + UMP  (cytosol)
   Genes: gvh:HMPREF9231_1086

7. Udp-N-Acetyl-D-Glucosamine:N-Acetyl-Alpha-D-Muramyl(Oyl-L-Ala-Gamma-D-Glu-L-Lys-D-Ala-D-Ala)-Diphosphoundecaprenol 4-Beta-N-Acetylglucosaminlytransferase (rxn03933_c), EC 2.4.1.227
   UDP-N-acetylglucosamine + MurAc(oyl-L-Ala-D-gamma-Glu-L-Lys-D-Ala-D-Ala)-diphospho- undecaprenol <-> UDP + Undecaprenyl-diphospho-N-acetylmuramoyl-(N-acetylglucosamine)-L-alanyl-gamma-D-glutamyl-L-lysyl-D-alanyl-D-alanine  (cytosol)
   Genes: lxy:O159_16300 or gvh:HMPREF9231_1083

8. L-alanyl-tRNA:undecaprenyl-diphospho-N-acetylmuramoyl-(N-acetylglucosamine)-L-alanyl-gamma-D-glutamyl-L-lysyl-D-alanyl-D-alanine N6-alanyltransferase (rxn13996_c), EC 2.3.2.10
   Undecaprenyl-diphospho-N-acetylmuramoyl-(N-acetylglucosamine)-L-alanyl-gamma-D-glutamyl-L-lysyl-D-alanyl-D-alanine + L-Alanyl-tRNA <-> Undecaprenyl-diphospho-N-acetylmuramoyl-(N-acetylglucosamine)-L-alanyl-gamma-D-glutamyl-L-lysyl-(L-alanyl)-D-alanyl-D-alanine + H+ + tRNA(Ala)  (cytosol)
   Genes: gvh:HMPREF9231_1109